1965549.0 (lanl/friendlyNets): Fatty acid biosynthesis
Organism: Gemmiger sp. An120
23 reactions and 14 genes.
The model file names no subsystems; reactions are grouped by the subsystem or pathway that their identifiers have in BiGG, VMH, KEGG or MetaCyc, so a group may be only a fragment of its pathway.

reaction | equation | compartment | EC | gene rule | PMID
rxn05334_c0: (3R)-3-Hydroxybutanoyl-[acyl-carrier-protein] hydro-lyase | (R)-3-Hydroxyoctanoyl-[acyl-carrier protein] <=> (2E)-Octenoyl-[acp] + H2O | cytosol | 2.3.1.85, 2.3.1.86, 4.2.1.58 | WP_087172218.1 | -
rxn05329_c0: (3R)-3-Hydroxybutanoyl-[acyl-carrier-protein] hydro-lyase | (R)-3-Hydroxybutanoyl-[acyl-carrier protein] <=> But-2-enoyl-[acyl-carrier protein] + H2O | cytosol | 4.2.1.58 | WP_087172218.1 | -
rxn05335_c0: (3R)-3-Hydroxypalmitoyl-[acyl-carrier-protein] hydro-lyase | HMA <=> (2E)-Tetradecenoyl-[acp] + H2O | cytosol | 2.3.1.85, 2.3.1.86, 4.2.1.59 | WP_087172218.1 | -
rxn05336_c0: (3R)-3-Hydroxypalmitoyl-[acyl-carrier-protein]:NADP+ oxidoreductase | R-3-hydroxypalmitoyl-acyl-carrierprotein- + NADP <=> 3-oxohexadecanoyl-acp + NADPH | cytosol | 1.1.1.100, 2.3.1.85, 2.3.1.86 | WP_087169783.1 or WP_087172216.1 | -
rxn05340_c0: (3R)-3-Hydroxydodecanoyl-[acyl-carrier-protein]:NADP+ oxidoreductase | D-3-Hydroxydodecanoyl-[acp] + NADP <=> NADPH + 3-oxododecanoyl-acp | cytosol | 1.1.1.100, 2.3.1.85, 2.3.1.86 | WP_087169783.1 or WP_087172216.1 | -
rxn05338_c0: (3R)-3-Hydroxydecanoyl-[acyl-carrier-protein]:NADP+ oxidoreductase | (R)-3-Hydroxydecanoyl-[acyl-carrier protein] + NADP <=> 3-oxodecanoyl-acp + NADPH + H+ | cytosol | 1.1.1.100, 2.3.1.85, 2.3.1.86 | WP_087169783.1 or WP_087172216.1 | -
rxn05337_c0: (3R)-3-Hydroxyhexanoyl-[acyl-carrier-protein]:NADP+ oxidoreductase | D-3-Hydroxyhexanoyl-[acp] + NADP <=> NADPH + 3-Oxohexanoyl-[acp] | cytosol | 1.1.1.100, 2.3.1.85, 2.3.1.86 | WP_087169783.1 or WP_087172216.1 | -
rxn05330_c0: (3R)-3-Hydroxybutanoyl-[acyl-carrier-protein] hydro-lyase | D-3-Hydroxyhexanoyl-[acp] <=> (2E)-Hexenoyl-[acp] + H2O | cytosol | 2.3.1.85, 2.3.1.86, 4.2.1.58 | WP_087172218.1 | -
rxn05339_c0: (3R)-3-Hydroxybutanoyl-[acyl-carrier protein]:NADP+ oxidoreductase | NADP + (R)-3-Hydroxybutanoyl-[acyl-carrier protein] <=> NADPH + Acetoacetyl-ACP | cytosol | 1.1.1.100, 2.3.1.85, 2.3.1.86 | WP_087169783.1 or WP_087172216.1 | -
rxn05342_c0: (3R)-3-Hydroxytetradecanoyl-[acyl-carrier-protein]:NADP+ oxidoreductase | NADP + HMA <=> NADPH + 3-oxotetradecanoyl-acp | cytosol | 1.1.1.100, 2.3.1.85, 2.3.1.86 | WP_087169783.1 or WP_087172216.1 | -
rxn05331_c0: (3R)-3-Hydroxybutanoyl-[acyl-carrier-protein] hydro-lyase | D-3-Hydroxydodecanoyl-[acp] <=> (2E)-Dodecenoyl-[acp] + H2O | cytosol | 2.3.1.85, 2.3.1.86, 4.2.1.58 | WP_087172218.1 | -
rxn00533_c0: Acetyl-CoA:carbon-dioxide ligase (ADP-forming) | ATP + Acetyl-CoA + H2CO3 => ADP + Phosphate + H+ + Malonyl-CoA | cytosol | 6.4.1.2 | WP_242957557.1 or WP_087169936.1 or WP_087169936.1 or WP_087172212.1 or WP_087169937.1 | -
rxn05465_c0: Malonyl-CoA:[acyl-carrier-protein] S-malonyltransferase | H+ + Malonyl-CoA + ACP <=> CoA + Malonyl-acyl-carrierprotein- | cytosol | 2.3.1.39, 2.3.1.85, 2.3.1.86 | WP_087169785.1 or WP_087172209.1 or WP_087172130.1 or WP_087172215.1 or WP_087171227.1 | -
rxn05346_c0: butyryl-[acyl-carrier protein]:malonyl-[acyl-carrier-protein] C-acyltransferase (decarboxylating) | Butyryl-ACP + Malonyl-acyl-carrierprotein- => 3-Oxohexanoyl-[acp] + CO2 + ACP | cytosol | 2.3.1.179, 2.3.1.180, 2.3.1.41 | WP_087172217.1 | -
rxn05349_c0: acetyl-CoA:[acyl-carrier-protein] S-acetyltransferase | Acetyl-CoA + ACP <=> CoA + Acetyl-ACP | cytosol | 2.3.1.179, 2.3.1.180, 2.3.1.38 | WP_087169785.1 or WP_087172209.1 or WP_087172130.1 | -
rxn05347_c0: Acyl-[acyl-carrier-protein]:malonyl-[acyl-carrier-protein] C-acyltransferase (decarboxylating) | Acetyl-ACP + Malonyl-acyl-carrierprotein- => CO2 + Acetoacetyl-ACP + ACP | cytosol | 2.3.1.179, 2.3.1.180, 2.3.1.41 | WP_087172217.1 | -
rxn05350_c0: hexanoyl-[acyl-carrier protein]:malonyl-[acyl-carrier-protein] C-acyltransferase (decarboxylating) | Hexanoyl-ACP + H+ + Malonyl-acyl-carrierprotein- => 3-oxooctanoyl-acp + CO2 + ACP | cytosol | 2.3.1.179, 2.3.1.180, 2.3.1.41 | WP_087172217.1 | -
rxn05341_c0: (3R)-3-Hydroxyoctanoyl-[acyl-carrier-protein]:NADP+ oxidoreductase | NADP + (R)-3-Hydroxyoctanoyl-[acyl-carrier protein] <=> NADPH + H+ + 3-oxooctanoyl-acp | cytosol | 1.1.1.100, 2.3.1.85, 2.3.1.86 | WP_087169783.1 or WP_087172216.1 | -
rxn08766_c0: FabH | Acetyl-CoA + Malonyl-acyl-carrierprotein- => Acetoacetyl-ACP + CoA + CO2 | cytosol | 2.3.1.180 | WP_087172213.1 | -
rxn05348_c0: Decanoyl-[acyl-carrier protein]:malonyl-[acyl-carrier-protein] C-acyltransferase (decarboxylating) | Decanoyl-ACP + Malonyl-acyl-carrierprotein- => 3-oxododecanoyl-acp + CO2 + ACP | cytosol | 2.3.1.179, 2.3.1.180, 2.3.1.41 | WP_087172217.1 | -
rxn05345_c0: dodecanoyl-[acyl-carrier-protein]:malonyl-[acyl-carrier-protein] C-acyltransferase (decarboxylating) | Dodecanoyl-ACP + Malonyl-acyl-carrierprotein- => 3-oxotetradecanoyl-acp + CO2 + ACP | cytosol | 2.3.1.179, 2.3.1.180, 2.3.1.41 | WP_087172217.1 | -
rxn05344_c0: Tetradecanoyl-[acyl-carrier protein]:malonyl-[acyl-carrier-protein] C-acyltransferase (decarboxylating) | Myristoyl-ACP + Malonyl-acyl-carrierprotein- => CO2 + 3-oxohexadecanoyl-acp + ACP | cytosol | 2.3.1.179, 2.3.1.180, 2.3.1.41 | WP_087172217.1 | -
rxn05343_c0: Octanoyl-[acyl-carrier protein]:malonyl-[acyl-carrier-protein] C-acyltransferase (decarboxylating) | Octanoyl-ACP + Malonyl-acyl-carrierprotein- => CO2 + 3-oxodecanoyl-acp + ACP | cytosol | 2.3.1.179, 2.3.1.180, 2.3.1.41 | WP_087172217.1 | -

Genes: WP_087172218.1, WP_087172217.1, WP_087172213.1, WP_087169783.1, WP_087172216.1, WP_087169785.1, WP_087172209.1, WP_087172130.1, WP_087172215.1, WP_087171227.1, WP_242957557.1, WP_087169936.1, WP_087172212.1, WP_087169937.1